One subsystem of KBase model GCF_000236685.1, a genome-scale metabolic model of Sphaerochaeta pleomorpha str. Grapes: 4 reactions and 4 genes.
The model file names no subsystems; reactions are grouped by the subsystem or pathway that their identifiers have in BiGG, VMH, KEGG or MetaCyc, so a group may be only a fragment of its pathway.

1. 2C-methyl-D-erythritol 2,4 cyclodiphosphate dehydratase
   NADH + H+ + 2-C-methyl-D-erythritol2-4-cyclodiphosphate => H2O + NAD + 1-Hydroxy-2-methyl-2-butenyl 4-diphosphate  (cytosol)
   Genes: SPIGRAPES_RS01735

2. thiazole phosphate synthesis
   ATP + L-Tyrosine + L-Cysteine + 1-deoxy-D-xylulose5-phosphate => H2O + CO2 + PPi + AMP + L-Alanine + 2 H+ + 4-Methyl-5--2-phosphoethyl-thiazole + 4-Hydroxy-benzylalcohol  (cytosol)
   Genes: SPIGRAPES_RS00415 and SPIGRAPES_RS10935 and SPIGRAPES_RS02365

3. 4-amino-2-methyl-5-phosphomethylpyrimidine synthetase
   H2O + NAD + AIR => NADH + 2 Formate + 4 H+ + 4-Amino-5-phosphomethyl-2-methylpyrimidine  (cytosol)

4. S-adenosylmethione:2-demethylmenaquinone methyltransferase
   S-Adenosyl-L-methionine + 2-Demethylmenaquinone 8 => S-Adenosyl-homocysteine + H+ + Menaquinone 8  (cytosol)

Subsystem: Cofactor and Prosthetic Group Biosynthesis